A KEGG organism pathway
Organism: Kyrpidia spormannii (Prokaryotes > Bacteria > Bacilli > Kyrpidia) (part 5 of 7)
The steps and any description are KEGG's general ones. This genome's genes are matched to them by orthology.

## Further reactions
- alpha-D-Glucose 6-phosphate <=> beta-D-Glucose 6-phosphate (R02739, EC 5.3.1.9). Catalysed by glucose-6-phosphate isomerase: CVV65_06905.
- L-Glutamate <=> L-Glutamyl-tRNA(Glu). tRNA(Glu) + L-Glutamate + ATP <=> L-Glutamyl-tRNA(Glu) + Diphosphate + AMP (R05578, EC 6.1.1.17, 6.1.1.24). Catalysed by glutamyl-tRNA synthetase: CVV65_12225; nondiscriminating glutamyl-tRNA synthetase: CVV65_00675, CVV65_04495.
- D-Ribulose 1,5-bisphosphate <=> 2-Phosphoglycolate + 3-Phospho-D-glycerate. D-Ribulose 1,5-bisphosphate + Oxygen <=> 3-Phospho-D-glycerate + 2-Phosphoglycolate (R03140, EC 4.1.1.39). Catalysed by ribulose-bisphosphate carboxylase large chain: rbcL; ribulose-bisphosphate carboxylase small chain: CVV65_14360.
- Glycolate + Oxygen <=> Glyoxylate + Hydrogen peroxide (R00475, EC 1.1.3.15). Catalysed by glycolate dehydrogenase FAD-linked subunit: CVV65_06315, CVV65_13120; glycolate dehydrogenase FAD-binding subunit: CVV65_13130; glycolate dehydrogenase iron-sulfur subunit: CVV65_06320, CVV65_13125.
- Glyoxylate + L-Glutamate <=> 2-Oxoglutarate + Glycine. Glycine + 2-Oxoglutarate <=> Glyoxylate + L-Glutamate (R00372, EC 2.6.1.44). Catalysed by alanine-glyoxylate transaminase / serine-glyoxylate transaminase / serine-pyruvate transaminase: CVV65_10905.
- Glyoxylate <=> Glycine. L-Alanine + Glyoxylate <=> Pyruvate + Glycine (R00369, EC 2.6.1.44). Catalysed by alanine-glyoxylate transaminase / serine-glyoxylate transaminase / serine-pyruvate transaminase: CVV65_10905.
- Uridine <=> alpha-D-Ribose 1-phosphate. Uridine + Orthophosphate <=> Uracil + alpha-D-Ribose 1-phosphate (R01876, EC 2.4.2.2). Catalysed by pyrimidine-nucleoside phosphorylase: CVV65_09365.
- D-Ribulose 1-phosphate <=> Glycerone phosphate. D-Ribulose 1-phosphate <=> Glycerone phosphate + Glycolaldehyde (R12696, EC 4.1.2.17). Catalysed by L-fuculose-phosphate aldolase: CVV65_14930.
- Demethylmenaquinol <=> Menaquinol. Demethylmenaquinol + S-Adenosyl-L-methionine <=> Menaquinol + S-Adenosyl-L-homocysteine (R09736, EC 2.1.1.163). Catalysed by demethylmenaquinone methyltransferase / 2-methoxy-6-polyprenyl-1,4-benzoquinol methylase: CVV65_07720.
- 4-Hydroxybenzoate + all-trans-Polyprenyl diphosphate <=> 4-Hydroxy-3-polyprenylbenzoate. all-trans-Polyprenyl diphosphate + 4-Hydroxybenzoate <=> 4-Hydroxy-3-polyprenylbenzoate + Diphosphate (R05000, EC 2.5.1.39). Catalysed by 4-hydroxybenzoate polyprenyltransferase: CVV65_10680.
- 4-Hydroxy-3-polyprenylbenzoate <=> 2-Polyprenylphenol. 2-Polyprenylphenol + CO2 <=> 4-Hydroxy-3-polyprenylbenzoate (R04985, EC 4.1.1.98). Catalysed by flavin prenyltransferase: CVV65_07725.
- 2-Methoxy-6-all-trans-polyprenyl-1,4-benzoquinol <=> 5-Methoxy-2-methyl-3-(all-trans-polyprenyl)benzene-1,4-diol. S-Adenosyl-L-methionine + 2-Methoxy-6-all-trans-polyprenyl-1,4-benzoquinol <=> S-Adenosyl-L-homocysteine + 5-Methoxy-2-methyl-3-(all-trans-polyprenyl)benzene-1,4-diol (R09737, EC 2.1.1.201). Catalysed by demethylmenaquinone methyltransferase / 2-methoxy-6-polyprenyl-1,4-benzoquinol methylase: CVV65_07720.
- N-Succinyl-2-L-amino-6-oxoheptanedioate <=> N-Succinyl-LL-2,6-diaminoheptanedioate. N-Succinyl-LL-2,6-diaminoheptanedioate + 2-Oxoglutarate <=> N-Succinyl-2-L-amino-6-oxoheptanedioate + L-Glutamate (R04475, EC 2.6.1.17). Catalysed by acetylornithine/N-succinyldiaminopimelate aminotransferase: CVV65_02080.
- trans-Cinnamate <=> cis-3-(3-Carboxyethenyl)-3,5-cyclohexadiene-1,2-diol. trans-Cinnamate + Oxygen + NADH + H+ <=> cis-3-(3-Carboxyethenyl)-3,5-cyclohexadiene-1,2-diol + NAD+ (R06783, EC 1.14.12.19). Catalysed by 3-phenylpropionate/trans-cinnamate dioxygenase ferredoxin component: CVV65_04300.
- Phenylacetic acid <=> Phenylacetyl-CoA. ATP + Phenylacetic acid + CoA <=> AMP + Diphosphate + Phenylacetyl-CoA (R02539, EC 6.2.1.30). Catalysed by phenylacetate-CoA ligase: CVV65_09925.
- Phenylacetyl-CoA <=> 2-(1,2-Epoxy-1,2-dihydrophenyl)acetyl-CoA. Phenylacetyl-CoA + Oxygen + NADPH + H+ <=> 2-(1,2-Epoxy-1,2-dihydrophenyl)acetyl-CoA + H2O + NADP+ (R09838, EC 1.14.13.149). Catalysed by ring-1,2-phenylacetyl-CoA epoxidase subunit PaaA: CVV65_09950; ring-1,2-phenylacetyl-CoA epoxidase subunit PaaB: CVV65_09945; ring-1,2-phenylacetyl-CoA epoxidase subunit PaaC: paaI (CVV65_09940); ring-1,2-phenylacetyl-CoA epoxidase subunit PaaD: paaJ (CVV65_09935).
- 2-(1,2-Epoxy-1,2-dihydrophenyl)acetyl-CoA <=> 2-Oxepin-2(3H)-ylideneacetyl-CoA (R09837, EC 5.3.3.18). Catalysed by 2-(1,2-epoxy-1,2-dihydrophenyl)acetyl-CoA isomerase: CVV65_09915, CVV65_14140.
- 3-Oxo-5,6-dehydrosuberyl-CoA <=> 5-Carboxy-2-pentenoyl-CoA. 3-Oxo-5,6-dehydrosuberyl-CoA + CoA <=> 5-Carboxy-2-pentenoyl-CoA + Acetyl-CoA (R09839, EC 2.3.1.223). Catalysed by 2-(1,2-epoxy-1,2-dihydrophenyl)acetyl-CoA isomerase: CVV65_09915, CVV65_14140.
- (3S)-3-Hydroxyadipyl-CoA <=> 3-Oxoadipyl-CoA. (3S)-3-Hydroxyadipyl-CoA + NAD+ <=> 3-Oxoadipyl-CoA + NADH + H+ (R06941, EC 1.1.1.157). Catalysed by 3-hydroxybutyryl-CoA dehydrogenase: CVV65_05875, CVV65_09890, CVV65_12725, CVV65_16220.
- 3-Oxoadipyl-CoA <=> Succinyl-CoA. Succinyl-CoA + Acetyl-CoA <=> CoA + 3-Oxoadipyl-CoA (R00829, EC 2.3.1.16). Catalysed by acetyl-CoA acyltransferase: CVV65_04125, CVV65_10855.
- Oxaloacetate <=> Phosphoenolpyruvate. ATP + Oxaloacetate <=> ADP + Phosphoenolpyruvate + CO2 (R00341, EC 4.1.1.49). Catalysed by phosphoenolpyruvate carboxykinase (ATP): pckA (CVV65_12230).
- Oxaloacetate <=> L-Aspartate. L-Aspartate + 2-Oxoglutarate <=> Oxaloacetate + L-Glutamate (R00355, EC 2.6.1.1). Catalysed by aspartate aminotransferase: CVV65_16260.
- Anthraniloyl-CoA <=> 2-Methylquinolin-4-ol. Anthraniloyl-CoA + 2 Malonyl-CoA <=> 2-Methylquinolin-4-ol + 3 CO2 + 3 CoA (R12049, EC 2.3.1.-). Catalysed by acyl carrier protein: CVV65_09180.
- Indoleglycerol phosphate <=> Indole. Indoleglycerol phosphate <=> Indole + D-Glyceraldehyde 3-phosphate (R02340, EC 4.2.1.20). Catalysed by tryptophan synthase alpha chain: CVV65_07870; tryptophan synthase beta chain: trpB.
- Nitrogen <=> Ammonia. 16 ATP + Nitrogen + 8 Reduced ferredoxin + 8 H+ + 16 H2O <=> 16 Orthophosphate + 16 ADP + 8 Oxidized ferredoxin + 2 Ammonia + Hydrogen (R05185, EC 1.18.6.1). Catalysed by nitrogenase molybdenum-iron protein alpha chain: nifD (CVV65_08115); nitrogenase iron protein NifH: nifH (CVV65_08110); nitrogenase molybdenum-iron protein beta chain: nifK (CVV65_08120).
- Acetate <=> Acetyl-CoA. ATP + Acetate + CoA <=> AMP + Diphosphate + Acetyl-CoA (R00235, EC 6.2.1.1). Catalysed by acetyl-CoA synthetase: CVV65_02875, CVV65_04385, acs (CVV65_04600), acs (CVV65_05350), CVV65_05925, CVV65_07700, CVV65_12335, CVV65_14970.
- 2-Amino-3-carboxymuconate semialdehyde <=> 2-Aminomuconate semialdehyde. 2-Amino-3-carboxymuconate semialdehyde <=> 2-Aminomuconate semialdehyde + CO2 (R04323, EC 4.1.1.45). Catalysed by aminocarboxymuconate-semialdehyde decarboxylase: CVV65_11365.
- 2-Aminomuconate semialdehyde <=> 2-Aminomuconate. 2-Aminomuconate semialdehyde + NAD+ + H2O <=> 2-Aminomuconate + H+ + NADH (R03889, EC 1.2.1.32). Catalysed by aminomuconate-semialdehyde/2-hydroxymuconate-6-semialdehyde dehydrogenase: CVV65_10360, CVV65_11305.
- 5,10-Methylenetetrahydrofolate <=> 5-Methyltetrahydrofolate. 5-Methyltetrahydrofolate + NAD+ <=> 5,10-Methylenetetrahydrofolate + NADH + H+ (R07168, EC 1.5.1.54). Catalysed by methylenetetrahydrofolate reductase (NADH): CVV65_04560.
- 2-Oxo-3-hydroxy-4-phosphobutanoate <=> O-Phospho-4-hydroxy-L-threonine. O-Phospho-4-hydroxy-L-threonine + 2-Oxoglutarate <=> 2-Oxo-3-hydroxy-4-phosphobutanoate + L-Glutamate (R05085, EC 2.6.1.52). Catalysed by phosphoserine aminotransferase: CVV65_11105.
- Cadaverine <=> 5-Aminopentanal. Cadaverine + 2-Oxoglutarate <=> 5-Aminopentanal + L-Glutamate (R12214, EC 2.6.1.82). Catalysed by putrescine aminotransferase: CVV65_04395, CVV65_08475, CVV65_11410.
- Thiamin monophosphate <=> Thiamine. Thiamin monophosphate + H2O <=> Thiamine + Orthophosphate (R02135, EC 3.1.3.100). Catalysed by ribosome biogenesis GTPase / thiamine phosphate phosphatase: rsgA (CVV65_09265).
- 2-trans,6-trans-Farnesal <=> Farnesoic acid. 2-trans,6-trans-Farnesal + NAD+ + H2O <=> Farnesoic acid + NADH + H+ (R08146, EC 1.2.1.3). Catalysed by aldehyde dehydrogenase (NAD+): CVV65_10965.
- 3-Ureidopropionate <=> beta-Alanine. 3-Ureidopropionate + H2O <=> beta-Alanine + CO2 + Ammonia (R00905, EC 3.5.1.6). Catalysed by beta-ureidopropionase / N-carbamoyl-L-amino-acid hydrolase: CVV65_06250, CVV65_13990, CVV65_14490, CVV65_15235.
- (R)-3-Ureidoisobutyrate <=> (R)-3-Amino-2-methylpropanoate. (R)-3-Ureidoisobutyrate + H2O <=> (R)-3-Amino-2-methylpropanoate + CO2 + Ammonia (R04666, EC 3.5.1.6). Catalysed by beta-ureidopropionase / N-carbamoyl-L-amino-acid hydrolase: CVV65_06250, CVV65_13990, CVV65_14490, CVV65_15235.
- (S)-Allantoin <=> Allantoate. (S)-Allantoin + H2O <=> Allantoate (R02425, EC 3.5.2.5). Catalysed by allantoinase: allB (CVV65_06240), allB (CVV65_09535).
- L-Threonine <=> 2-Oxobutanoate. L-Threonine <=> 2-Oxobutanoate + Ammonia (R00996, EC 4.3.1.19). Catalysed by threonine dehydratase: CVV65_04355, CVV65_06160, CVV65_08980.
- 7,8-Dihydroneopterin 3'-triphosphate <=> 6-Pyruvoyltetrahydropterin. 7,8-Dihydroneopterin 3'-triphosphate <=> 6-Pyruvoyltetrahydropterin + Triphosphate (R04286, EC 4.2.3.12). Catalysed by 6-pyruvoyltetrahydropterin/6-carboxytetrahydropterin synthase: queD.
- L-Arginine <=> L-Ornithine + Urea. L-Arginine + H2O <=> L-Ornithine + Urea (R00551, EC 3.5.3.1). Catalysed by arginase: rocF (CVV65_00980).
- D-glycero-beta-D-manno-Heptose 1,7-bisphosphate <=> D-glycero-beta-D-manno-Heptose 1-phosphate. D-glycero-beta-D-manno-Heptose 1,7-bisphosphate + H2O <=> D-glycero-beta-D-manno-Heptose 1-phosphate + Orthophosphate (R05647, EC 3.1.3.82). Catalysed by D-glycero-D-manno-heptose 1,7-bisphosphate phosphatase: CVV65_04015.
- Homogentisate <=> 4-Maleylacetoacetate. Homogentisate + Oxygen <=> 4-Maleylacetoacetate (R02519, EC 1.13.11.5). Catalysed by homogentisate 1,2-dioxygenase: CVV65_08220.
- Propanoyl-CoA <=> Propenoyl-CoA. Electron-transferring flavoprotein + Propanoyl-CoA <=> Reduced electron-transferring flavoprotein + Propenoyl-CoA (R04432, EC 1.3.8.1). Catalysed by butyryl-CoA dehydrogenase: CVV65_16210.
- 3-Oxopropanoate <=> Acetyl-CoA. 3-Oxopropanoate + CoA + NAD+ <=> Acetyl-CoA + CO2 + NADH + H+ (R00705, EC 1.2.1.18, 1.2.1.27). Catalysed by malonate-semialdehyde dehydrogenase (acetylating) / methylmalonate-semialdehyde dehydrogenase: mmsA (CVV65_15290).
- 3-Oxopropanoate <=> Acetyl-CoA. 3-Oxopropanoate + CoA + NADP+ <=> Acetyl-CoA + CO2 + NADPH + H+ (R00706, EC 1.2.1.18). Catalysed by malonate-semialdehyde dehydrogenase (acetylating) / methylmalonate-semialdehyde dehydrogenase: mmsA.
- L-Serine <=> Pyruvate. L-Serine <=> Pyruvate + Ammonia (R00220, EC 4.3.1.19). Catalysed by threonine dehydratase: CVV65_04355, CVV65_06160, CVV65_08980.
- 3-Aminopropanal <=> beta-Alanine. 3-Aminopropanal + NAD+ + H2O <=> beta-Alanine + NADH + H+ (R00904, EC 1.2.1.3). Catalysed by aldehyde dehydrogenase (NAD+): CVV65_10965.
- 8-Amino-7-(carboxyamino)nonanoate <=> Dethiobiotin. 8-Amino-7-(carboxyamino)nonanoate + ATP <=> Dethiobiotin + ADP + Orthophosphate (R12934, EC 6.3.3.3). Catalysed by dethiobiotin synthetase: bioD.
- 1D-myo-Inositol 3-phosphate <=> myo-Inositol. 1D-myo-Inositol 3-phosphate + H2O <=> myo-Inositol + Orthophosphate (R01187, EC 3.1.3.25). Catalysed by myo-inositol-1(or 4)-monophosphatase: CVV65_10420.
- N4-Acetylaminobutanal <=> 4-Acetamidobutanoate. N4-Acetylaminobutanal + NAD+ + H2O <=> 4-Acetamidobutanoate + NADH + H+ (R05050, EC 1.2.1.3). Catalysed by aldehyde dehydrogenase (NAD+): CVV65_10965.
- 1-Acyl-sn-glycerol 3-phosphate <=> Phosphatidate. Phosphatidate + CoA <=> 1-Acyl-sn-glycerol 3-phosphate + Acyl-CoA (R02241, EC 2.3.1.51). Catalysed by 1-acyl-sn-glycerol-3-phosphate acyltransferase: CVV65_07645, CVV65_09765.
- [Lipoyl-carrier protein E2]-N6-octanoyl-L-lysine <=> Enzyme N6-(dihydrolipoyl)lysine. [Lipoyl-carrier protein E2]-N6-octanoyl-L-lysine + [Fe-S] cluster scaffold protein carrying a [4Fe-4S]2+ cluster + 2 S-Adenosyl-L-methionine + 2 Reduced [2Fe-2S] ferredoxin + 8 H+ <=> Enzyme N6-(dihydrolipoyl)lysine + [Fe-S] cluster scaffold protein + 2 Hydrogen sulfide + 4 Fe2+ + 2 L-Methionine + 2 5'-Deoxyadenosine + 2 Oxidized [2Fe-2S] ferredoxin (R12423, EC 2.8.1.8). Catalysed by lipoyl synthase: lipA.
- 2,5-Dioxopentanoate <=> 2-Oxoglutarate. 2,5-Dioxopentanoate + NADP+ + H2O <=> 2-Oxoglutarate + NADPH + H+ (R00264, EC 1.2.1.3). Catalysed by aldehyde dehydrogenase (NAD+): CVV65_10965.
- D-glycero-alpha-D-manno-Heptose 1,7-bisphosphate <=> D-glycero-alpha-D-manno-Heptose 1-phosphate. D-glycero-alpha-D-manno-Heptose 1,7-bisphosphate + H2O <=> D-glycero-alpha-D-manno-Heptose 1-phosphate + Orthophosphate (R09771, EC 3.1.3.83). Catalysed by D-glycero-D-manno-heptose 1,7-bisphosphate phosphatase: CVV65_04015.
- L-Arogenate <=> L-Phenylalanine. L-Arogenate <=> L-Phenylalanine + H2O + CO2 (R00691, EC 4.2.1.51). Catalysed by prephenate dehydratase: CVV65_11485.
- L-Glutamate 5-semialdehyde <=> L-Glutamate. L-Glutamate 5-semialdehyde + NADP+ + H2O <=> L-Glutamate + NADPH + H+ (R13148, EC 1.2.1.88). Catalysed by 1-pyrroline-5-carboxylate dehydrogenase: pruA (CVV65_01505), pruA (CVV65_04030).
- Benzene <=> Phenol. Benzene + Oxygen + NADH + H+ <=> Phenol + NAD+ + H2O (R10042, EC 1.14.13.244). Catalysed by phenol/toluene 2-monooxygenase (NADH) P3/A3: CVV65_10610, CVV65_11330; phenol/toluene 2-monooxygenase (NADH) P1/A1: CVV65_10620, CVV65_11340; phenol/toluene 2-monooxygenase (NADH) P2/A2: CVV65_10615, CVV65_11335.
- Phenol <=> Catechol. Phenol + Oxygen + NADH + H+ <=> Catechol + NAD+ + H2O (R10043, EC 1.14.13.244). Catalysed by phenol/toluene 2-monooxygenase (NADH) P3/A3: CVV65_10610, CVV65_11330; phenol/toluene 2-monooxygenase (NADH) P1/A1: CVV65_10620, CVV65_11340; phenol/toluene 2-monooxygenase (NADH) P2/A2: CVV65_10615, CVV65_11335.
- Betaine aldehyde <=> Betaine. Betaine aldehyde + NAD+ + H2O <=> Betaine + NADH + 2 H+ (R02565, EC 1.2.1.8). Catalysed by betaine-aldehyde dehydrogenase: CVV65_08460.
- Betaine aldehyde <=> Betaine. Betaine aldehyde + NADP+ + H2O <=> Betaine + NADPH + 2 H+ (R02566, EC 1.2.1.8). Catalysed by betaine-aldehyde dehydrogenase: CVV65_08460.
- D-Glucose 1-phosphate <=> D-Glucose 6-phosphate (R08639, EC 5.4.2.2). Catalysed by phosphoglucomutase: CVV65_01945.
- Thiosulfate <=> Tetrathionate. 2 Thiosulfate + 2 Ferricytochrome c <=> Tetrathionate + 2 Ferrocytochrome c (R00029, EC 1.8.2.2). Catalysed by thiosulfate dehydrogenase: CVV65_01325.
- UDP-N-acetyl-alpha-D-glucosamine <=> UDP-N-acetyl-D-mannosamine (R00420, EC 5.1.3.14). Catalysed by UDP-N-acetylglucosamine 2-epimerase (non-hydrolysing): CVV65_10765.
- Hexadecanoic acid <=> Palmitoyl-CoA. ATP + Hexadecanoic acid + CoA <=> AMP + Palmitoyl-CoA + Diphosphate (R01280, EC 6.2.1.3). Catalysed by long-chain-fatty-acid---CoA ligase: CVV65_02655, CVV65_10270, CVV65_11590, CVV65_11955.
- Ubiquinone + NADH + H+ => Ubiquinol + NAD+. Ubiquinone + NADH + H+ + 4 H+ <=> Ubiquinol + NAD+ + 4 H+ (R11945, EC 7.1.1.2). Catalysed by NADH-quinone oxidoreductase subunit A: CVV65_14390, CVV65_15960; NADH-quinone oxidoreductase subunit B: CVV65_14395, CVV65_15955; NADH-quinone oxidoreductase subunit C: CVV65_14400, CVV65_15950; NADH-quinone oxidoreductase subunit D: CVV65_14405, CVV65_15945; NADH-quinone oxidoreductase subunit H: CVV65_14410, CVV65_15940; NADH-quinone oxidoreductase subunit I: CVV65_14415, CVV65_15935; NADH-quinone oxidoreductase subunit J: CVV65_14420, CVV65_15930; NADH-quinone oxidoreductase subunit K: CVV65_14425, CVV65_15925; NADH-quinone oxidoreductase subunit L: CVV65_14430, CVV65_15920; NADH-quinone oxidoreductase subunit M: CVV65_14380, CVV65_15915; NADH-quinone oxidoreductase subunit N: CVV65_14435, CVV65_15910.
- D-Ribose 5-phosphate <=> 5-Phospho-alpha-D-ribose 1-diphosphate. ATP + D-Ribose 5-phosphate <=> AMP + 5-Phospho-alpha-D-ribose 1-diphosphate (R01049, EC 2.7.6.1). Catalysed by ribose-phosphate pyrophosphokinase: CVV65_00375.
- Thiosulfate <=> Sulfate. Thiosulfate + 5 H2O + 8 Ferricytochrome c <=> 2 Sulfate + 8 Ferrocytochrome c + 10 H+ (R10151). Catalysed by S-sulfosulfanyl-L-cysteine sulfohydrolase: CVV65_12385.
- D-Ribose 5-phosphate + D-Glyceraldehyde 3-phosphate + L-Glutamine <=> Pyridoxal phosphate. D-Ribose 5-phosphate + D-Glyceraldehyde 3-phosphate + L-Glutamine <=> Pyridoxal phosphate + L-Glutamate + 3 H2O + Orthophosphate (R10089, EC 4.3.3.6). Catalysed by pyridoxal 5'-phosphate synthase pdxS subunit: CVV65_00065; pyridoxal 5'-phosphate synthase pdxT subunit: CVV65_00070.
- 2-Oxoadipate <=> Glutaryl-CoA. 2-Oxoadipate + CoA + NAD+ <=> Glutaryl-CoA + CO2 + NADH + H+ (R01933, EC 1.2.1.-). Catalysed by dihydrolipoyl dehydrogenase: lpdA; 2-oxoglutarate dehydrogenase E2 component (dihydrolipoamide succinyltransferase): CVV65_09415.
- Malonyl-[acyl-carrier protein] + Hexadecanoyl-[acp] <=> 3-Oxostearoyl-[acp]. Hexadecanoyl-[acp] + Malonyl-[acyl-carrier protein] <=> 3-Oxostearoyl-[acp] + Acyl-carrier protein + CO2 (R07762, EC 2.3.1.179). Catalysed by 3-oxoacyl-[acyl-carrier-protein] synthase II: fabF, CVV65_10870.
- 3-Oxostearoyl-[acp] <=> (3R)-3-Hydroxyoctadecanoyl-[acyl-carrier protein]. 3-Oxostearoyl-[acp] + NADPH + H+ <=> (3R)-3-Hydroxyoctadecanoyl-[acyl-carrier protein] + NADP+ (R07763, EC 1.1.1.100). Catalysed by 3-oxoacyl-[acyl-carrier protein] reductase: CVV65_03415, CVV65_05210, CVV65_06040, fabG, CVV65_07055, CVV65_08510, CVV65_09185, CVV65_15270.
- (3R)-3-Hydroxyoctadecanoyl-[acyl-carrier protein] <=> (2E)-Octadecenoyl-[acp]. (3R)-3-Hydroxyoctadecanoyl-[acyl-carrier protein] <=> (2E)-Octadecenoyl-[acp] + H2O (R07764, EC 2.3.1.-, 4.2.1.-). Catalysed by 3-hydroxyacyl-[acyl-carrier-protein] dehydratase: fabZ.
- (2E)-Octadecenoyl-[acp] <=> Octadecanoyl-[acyl-carrier protein]. (2E)-Octadecenoyl-[acp] + NADH + H+ <=> Octadecanoyl-[acyl-carrier protein] + NAD+ (R07765, EC 1.3.1.9). Catalysed by enoyl-[acyl-carrier protein] reductase I: CVV65_10890; enoyl-[acyl-carrier protein] reductase II: CVV65_14850.
- Octanoic acid <=> [Lipoyl-carrier protein E2]-N6-octanoyl-L-lysine. ATP + Octanoic acid + Lipoyl-carrier protein E2 <=> [Lipoyl-carrier protein E2]-N6-octanoyl-L-lysine + AMP + Diphosphate (R12429, EC 6.3.1.20). Catalysed by lipoate---protein ligase: CVV65_12450.
- Retinol <=> Retinal. Retinol + NAD+ <=> Retinal + NADH + H+ (R02124, EC 1.1.1.1). Catalysed by alcohol dehydrogenase, propanol-preferring: CVV65_06135.
- CoA <=> Acyl-carrier protein. CoA + Apo-[acyl-carrier protein] <=> Adenosine 3',5'-bisphosphate + Acyl-carrier protein (R01625, EC 2.7.8.7). Catalysed by holo-[acyl-carrier protein] synthase: CVV65_01080.
- Pantetheine 4'-phosphate <=> Dephospho-CoA. Dephospho-CoA + H2O <=> Pantetheine 4'-phosphate + AMP (R03036, EC 3.6.1.9). Catalysed by nucleoside triphosphate diphosphatase: CVV65_00415.
- Acetoacetyl-CoA <=> Acetoacetate. ATP + Acetoacetate + CoA <=> AMP + Diphosphate + Acetoacetyl-CoA (R01357, EC 6.2.1.16). Catalysed by acetoacetyl-CoA synthetase: CVV65_10555, CVV65_11100.
- Acetoacetyl-CoA <=> (S)-3-Hydroxybutanoyl-CoA. (S)-3-Hydroxybutanoyl-CoA + NADP+ <=> Acetoacetyl-CoA + NADPH + H+ (R01976, EC 1.1.1.157). Catalysed by 3-hydroxybutyryl-CoA dehydrogenase: CVV65_05875, CVV65_09890, CVV65_12725, CVV65_16220.
- (R)-3-Hydroxybutanoyl-CoA <=> Poly-beta-hydroxybutyrate. n (R)-3-Hydroxybutanoyl-CoA <=> Poly-beta-hydroxybutyrate + n CoA (R04254, EC 2.3.1.304). Catalysed by poly[(R)-3-hydroxyalkanoate] polymerase subunit PhaC: CVV65_08480.
- 3-Oxopropanoate <=> beta-Alanine. beta-Alanine + 2-Oxoglutarate <=> 3-Oxopropanoate + L-Glutamate (R00908, EC 2.6.1.19). Catalysed by 4-aminobutyrate aminotransferase: CVV65_10100; 4-aminobutyrate aminotransferase / (S)-3-amino-2-methylpropionate transaminase / 5-aminovalerate transaminase: CVV65_03395.
- Propanoyl-CoA <=> 2-Methylacetoacetyl-CoA. Propanoyl-CoA + Acetyl-CoA <=> CoA + 2-Methylacetoacetyl-CoA (R00927, EC 2.3.1.16). Catalysed by acetyl-CoA acyltransferase: CVV65_04125, CVV65_10855.
- Propanoyl-CoA <=> Enzyme N6-(S-propyldihydrolipoyl)lysine. Propanoyl-CoA + Enzyme N6-(dihydrolipoyl)lysine <=> CoA + Enzyme N6-(S-propyldihydrolipoyl)lysine (R10998, EC 2.3.1.168). Catalysed by 2-oxoisovalerate dehydrogenase E2 component (dihydrolipoyl transacylase): CVV65_09720.
- 2,5-Dichloro-4-oxohex-2-enedioate <=> 2,5-Dichloro-carboxymethylenebut-2-en-4-olide. 2,5-Dichloro-carboxymethylenebut-2-en-4-olide + H2O <=> 2,5-Dichloro-4-oxohex-2-enedioate (R06835, EC 3.1.1.45). Catalysed by carboxymethylenebutenolidase: CVV65_11145.
- L-Glutamate <=> L-Glutamine. L-Glutamine + H2O <=> L-Glutamate + Ammonia (R00256, EC 3.5.1.2, 6.3.5.5). Catalysed by carbamoyl-phosphate synthase large subunit: CVV65_02310, CVV65_09580; carbamoyl-phosphate synthase small subunit: CVV65_02305, CVV65_09585; phosphoribosylformylglycinamidine synthase subunit PurQ / glutaminase: CVV65_01380.
- 2-Oxoglutaramate <=> 2-Oxoglutarate. 2-Oxoglutaramate + H2O <=> 2-Oxoglutarate + Ammonia (R00269, EC 3.5.1.3). Catalysed by omega-amidase: CVV65_15430.
- L-Glutamate <=> D-Glutamate (R00260, EC 5.1.1.3). Catalysed by glutamate racemase: murI (CVV65_08995).
- 2-Oxoglutarate <=> L-Glutamate. 2 L-Glutamate + NADP+ <=> L-Glutamine + 2-Oxoglutarate + NADPH + H+ (R00114, EC 1.4.1.13). Catalysed by glutamate synthase (NADPH) large chain: CVV65_07435.
- L-Glutamate <=> (S)-1-Pyrroline-5-carboxylate. (S)-1-Pyrroline-5-carboxylate + NAD+ + 2 H2O <=> L-Glutamate + NADH + H+ (R00707, EC 1.2.1.88). Catalysed by 1-pyrroline-5-carboxylate dehydrogenase: pruA.
- 2-Oxoglutarate <=> L-Glutamate. L-Glutamate + NAD+ + H2O <=> 2-Oxoglutarate + Ammonia + NADH + H+ (R00243, EC 1.4.1.2). Catalysed by glutamate dehydrogenase: CVV65_06430, CVV65_07610, CVV65_11855.
- (4R)-4-Hydroxy-2-oxoglutarate <=> L-erythro-4-Hydroxyglutamate. L-erythro-4-Hydroxyglutamate + 2-Oxoglutarate <=> (4R)-4-Hydroxy-2-oxoglutarate + L-Glutamate (R05052, EC 2.6.1.1). Catalysed by aspartate aminotransferase: CVV65_16260.
- L-erythro-4-Hydroxyglutamate <=> L-1-Pyrroline-3-hydroxy-5-carboxylate. L-1-Pyrroline-3-hydroxy-5-carboxylate + NAD+ + 2 H2O <=> L-erythro-4-Hydroxyglutamate + NADH + H+ (R04444, EC 1.2.1.88). Catalysed by 1-pyrroline-5-carboxylate dehydrogenase: pruA.
- L-erythro-4-Hydroxyglutamate <=> L-1-Pyrroline-3-hydroxy-5-carboxylate. L-1-Pyrroline-3-hydroxy-5-carboxylate + NADP+ + 2 H2O <=> L-erythro-4-Hydroxyglutamate + NADPH + H+ (R04445, EC 1.2.1.88). Catalysed by 1-pyrroline-5-carboxylate dehydrogenase: pruA.
- L-erythro-4-Hydroxyglutamate <=> L-4-Hydroxyglutamate semialdehyde. L-erythro-4-Hydroxyglutamate + NADH + H+ <=> L-4-Hydroxyglutamate semialdehyde + NAD+ + H2O (R05051, EC 1.2.1.88). Catalysed by 1-pyrroline-5-carboxylate dehydrogenase: pruA.
- Glyoxylate <=> Glycolate. Glycolate + Acceptor <=> Glyoxylate + Reduced acceptor (R00476, EC 1.1.99.14). Catalysed by glycolate dehydrogenase FAD-linked subunit: CVV65_06315, CVV65_13120; glycolate dehydrogenase FAD-binding subunit: CVV65_13130; glycolate dehydrogenase iron-sulfur subunit: CVV65_06320, CVV65_13125.
- L-Serine + Glyoxylate <=> Glycine + Hydroxypyruvate. L-Serine + Pyruvate <=> Hydroxypyruvate + L-Alanine (R00585, EC 2.6.1.51). Catalysed by alanine-glyoxylate transaminase / serine-glyoxylate transaminase / serine-pyruvate transaminase: CVV65_10905.
- L-Threonine <=> L-2-Amino-3-oxobutanoic acid. L-Threonine + NAD+ <=> L-2-Amino-3-oxobutanoic acid + NADH + H+ (R01465, EC 1.1.1.103). Catalysed by threonine 3-dehydrogenase: CVV65_09800.
- Acetate <=> Acetyl-CoA. ATP + Acetate + CoA <=> ADP + Acetyl-CoA + Orthophosphate (R00229, EC 6.2.1.13). Catalysed by acetate---CoA ligase (ADP-forming): CVV65_10465.
- Acetate <=> Acetyl adenylate. ATP + Acetate <=> Diphosphate + Acetyl adenylate (R00316, EC 6.2.1.1). Catalysed by acetyl-CoA synthetase: CVV65_02875, CVV65_04385, acs, CVV65_05925, CVV65_07700, CVV65_12335, CVV65_14970.
- Acetyl adenylate <=> Acetyl-CoA. Acetyl adenylate + CoA <=> AMP + Acetyl-CoA (R00236, EC 6.2.1.1). Catalysed by acetyl-CoA synthetase: CVV65_02875, CVV65_04385, acs, CVV65_05925, CVV65_07700, CVV65_12335, CVV65_14970.
- Acetaldehyde <=> Acetate. Acetaldehyde + NAD+ + H2O <=> Acetate + NADH + H+ (R00710, EC 1.2.1.3). Catalysed by aldehyde dehydrogenase (NAD+): CVV65_10965.
- Acetaldehyde <=> Phosphonoacetaldehyde. Phosphonoacetaldehyde + H2O <=> Acetaldehyde + Orthophosphate (R00747, EC 3.11.1.1). Catalysed by phosphonoacetaldehyde hydrolase: CVV65_06365.
- Methylphosphonate <=> alpha-D-Ribose 1-methylphosphonate 5-triphosphate. ATP + Methylphosphonate <=> alpha-D-Ribose 1-methylphosphonate 5-triphosphate + Adenine (R10185, EC 2.7.8.37). Catalysed by alpha-D-ribose 1-methylphosphonate 5-triphosphate synthase subunit PhnL: CVV65_15315; alpha-D-ribose 1-methylphosphonate 5-triphosphate synthase subunit PhnI: CVV65_15330; alpha-D-ribose 1-methylphosphonate 5-triphosphate synthase subunit PhnH: phnH (CVV65_15335); alpha-D-ribose 1-methylphosphonate 5-triphosphate synthase subunit PhnG: phnG (CVV65_15340).
- alpha-D-Ribose 1-methylphosphonate 5-triphosphate <=> alpha-D-Ribose 1-methylphosphonate 5-phosphate. alpha-D-Ribose 1-methylphosphonate 5-triphosphate + H2O <=> alpha-D-Ribose 1-methylphosphonate 5-phosphate + Diphosphate (R10186, EC 3.6.1.63). Catalysed by alpha-D-ribose 1-methylphosphonate 5-triphosphate diphosphatase: CVV65_15350.
- alpha-D-Ribose 1-methylphosphonate 5-phosphate <=> alpha-D-Ribose 1,2-cyclic phosphate 5-phosphate. alpha-D-Ribose 1-methylphosphonate 5-phosphate + S-Adenosyl-L-methionine + Reduced acceptor <=> alpha-D-Ribose 1,2-cyclic phosphate 5-phosphate + Methane + L-Methionine + 5'-Deoxyadenosine + Acceptor (R10204, EC 4.7.1.1). Catalysed by alpha-D-ribose 1-methylphosphonate 5-phosphate C-P lyase: CVV65_15325.
- Pyruvate <=> (R)-Lactate. (R)-Lactate + 2 Ferricytochrome c <=> Pyruvate + 2 Ferrocytochrome c + 2 H+ (R00197, EC 1.1.2.4). Catalysed by D-lactate dehydrogenase (cytochrome): CVV65_02930, CVV65_04500.
- Pyruvate <=> Acetyl phosphate. Pyruvate + Orthophosphate + Oxygen <=> Acetyl phosphate + Hydrogen peroxide + CO2 (R00207, EC 1.2.3.3). Catalysed by pyruvate oxidase: CVV65_16360.
- Acetyl phosphate <=> Acetate. Acetyl phosphate + H2O <=> Acetate + Orthophosphate (R00317, EC 3.6.1.7). Catalysed by acylphosphatase: CVV65_10460.
- L-Cysteate <=> 3-Sulfopyruvate. L-Cysteate + 2-Oxoglutarate <=> 3-Sulfopyruvate + L-Glutamate (R02433, EC 2.6.1.1). Catalysed by aspartate aminotransferase: CVV65_16260.
- D-Alanine <=> D-Alanyl-D-alanine. ATP + 2 D-Alanine <=> ADP + Orthophosphate + D-Alanyl-D-alanine (R01150, EC 6.3.2.4). Catalysed by D-alanine-D-alanine ligase: CVV65_10920.
- Pyruvate <=> Mercaptopyruvate. Mercaptopyruvate + Thioredoxin <=> Hydrogen sulfide + Pyruvate + Thioredoxin disulfide (R03105, EC 2.8.1.2). Catalysed by thiosulfate/3-mercaptopyruvate sulfurtransferase: CVV65_12275.
- 3-Sulfinylpyruvate <=> 3-Sulfino-L-alanine. 3-Sulfino-L-alanine + 2-Oxoglutarate <=> 3-Sulfinylpyruvate + L-Glutamate (R02619, EC 2.6.1.1). Catalysed by aspartate aminotransferase: CVV65_16260.
- L-Cysteine + [Enzyme]-cysteine <=> [Enzyme]-S-sulfanylcysteine. [Enzyme]-cysteine + L-Cysteine <=> [Enzyme]-S-sulfanylcysteine + L-Alanine (R07460, EC 2.8.1.7). Catalysed by cysteine desulfurase: CVV65_05400, CVV65_06975, CVV65_08100, CVV65_09020, CVV65_10735.
- Taurine <=> Sulfoacetaldehyde. Taurine + Pyruvate <=> Sulfoacetaldehyde + L-Alanine (R05652, EC 2.6.1.77). Catalysed by taurine-pyruvate aminotransferase: CVV65_15280.
- Mercaptopyruvate <=> L-Cysteine. L-Cysteine + 2-Oxoglutarate <=> Mercaptopyruvate + Glutamate (R00896, EC 2.6.1.1). Catalysed by aspartate aminotransferase: CVV65_16260.
- Phosphoenolpyruvate <=> Pyruvate. Nucleoside triphosphate + Pyruvate <=> NDP + Phosphoenolpyruvate (R02320, EC 2.7.1.40). Catalysed by pyruvate kinase: pyk.
- Oxaloacetate <=> L-Aspartate. L-Aspartate + H2O + Oxygen <=> Oxaloacetate + Ammonia + Hydrogen peroxide (R00357, EC 1.4.3.16). Catalysed by L-aspartate oxidase: nadB.
- L-Threonine O-3-phosphate <=> D-1-Aminopropan-2-ol O-phosphate. L-Threonine O-3-phosphate <=> D-1-Aminopropan-2-ol O-phosphate + CO2 (R06530, EC 4.1.1.81). Catalysed by threonine-phosphate decarboxylase: CVV65_03625.
- Glyoxylate <=> Glycolate. Glycolate + NAD+ <=> Glyoxylate + NADH + H+ (R00717, EC 1.1.1.26). Catalysed by glyoxylate reductase: CVV65_03480.
- 2-Oxoglutarate <=> Succinyl-CoA. 2-Oxoglutarate + CoA + NAD+ <=> Succinyl-CoA + CO2 + NADH + H+ (R08549, EC 1.2.1.105). Catalysed by 2-oxoglutarate dehydrogenase E1 component: CVV65_09410; dihydrolipoyl dehydrogenase: lpdA; 2-oxoglutarate dehydrogenase E2 component (dihydrolipoamide succinyltransferase): CVV65_09415.
- D-Glutamate <=> D-Glutamine. D-Glutamine + H2O <=> D-Glutamate + Ammonia (R01579, EC 3.5.1.2). Catalysed by phosphoribosylformylglycinamidine synthase subunit PurQ / glutaminase: CVV65_01380.
- 5'-Methylthioadenosine <=> 5'-S-Methyl-5'-thioinosine. 5'-Methylthioadenosine + H2O <=> 5'-S-Methyl-5'-thioinosine + Ammonia (R09660, EC 3.5.4.31). Catalysed by 5-methylthioadenosine/S-adenosylhomocysteine deaminase: CVV65_08030.
- 2-Hydroxy-2,4-pentadienoate <=> 2-Hydroxy-6-oxoocta-2,4,7-trienoate. 2-Hydroxy-6-oxoocta-2,4,7-trienoate + H2O <=> 2-Hydroxy-2,4-pentadienoate + Acrylic acid (R05362, EC 3.7.1.9). Catalysed by 2-hydroxymuconate-semialdehyde hydrolase: CVV65_11320.
- 2-Hydroxy-6-oxoocta-2,4,7-trienoate <=> 3-Vinylcatechol. 3-Vinylcatechol + Oxygen <=> 2-Hydroxy-6-oxoocta-2,4,7-trienoate (R05404, EC 1.13.11.2). Catalysed by catechol 2,3-dioxygenase: CVV65_03265, CVV65_10370, CVV65_10630, CVV65_11350.
- 2-Methylpropanoyl-CoA <=> 2-Methylprop-2-enoyl-CoA. 2-Methylpropanoyl-CoA + Acceptor <=> 2-Methylprop-2-enoyl-CoA + Reduced acceptor (R02661, EC 1.3.8.1, 1.3.8.7). Catalysed by butyryl-CoA dehydrogenase: CVV65_16210; acyl-CoA dehydrogenase: CVV65_06275, CVV65_07825, CVV65_07830, CVV65_09805, CVV65_11585, CVV65_12255.
- (S)-Methylmalonate semialdehyde <=> Propanoyl-CoA. (S)-Methylmalonate semialdehyde + CoA + NAD+ <=> Propanoyl-CoA + CO2 + NADH + H+ (R00935, EC 1.2.1.27). Catalysed by malonate-semialdehyde dehydrogenase (acetylating) / methylmalonate-semialdehyde dehydrogenase: mmsA.

The pathway described above: Metabolic pathways - Kyrpidia spormannii
KEGG pathway kyr01100
